Lactobacillus curvatus strain RI-124 (Tjmoutinho/Lactobacillus): Primary bile acid biosynthesis
Organism: Latilactobacillus curvatus
6 reactions and 2 genes.
The model file names no subsystems; reactions are grouped by the subsystem or pathway that their identifiers have in BiGG, VMH, KEGG or MetaCyc, so a group may be only a fragment of its pathway.

- H2O + Taurochenodeoxycholate ⇌ Taurine + Chenodiol in the cytosol. chenodeoxycholoyltaurine amidohydrolase (EC 3.5.1.24, 3.5.1.74), encoded by 28038__SBML_DOTSBML_DOT__peg.1460.
- H2O + Taurocholate ⇌ Taurine + Cholate in the cytosol. Taurocholate amidohydrolase (EC 3.5.1.24), encoded by 28038__SBML_DOTSBML_DOT__peg.1460.
- H2O + Glycocholate ⇌ Glycine + Cholate in the cytosol. Glycocholate amidohydrolase (EC 3.5.1.24), encoded by 28038__SBML_DOTSBML_DOT__peg.1460.
- H2O + Glycochenodeoxycholate ⇌ Glycine + Chenodiol in the cytosol. Glycochenodeoxycholate amidohydrolase (EC 3.5.1.24), encoded by 28038__SBML_DOTSBML_DOT__peg.1460.
- Propionyl-CoA + Choloyl-CoA ⇌ CoA + 3alpha,7alpha,12alpha-Trihydroxy-5beta-24-oxocholestanoyl-CoA in the cytosol. 3alpha,7alpha,12alpha-trihydroxy-5beta-cholanoyl-CoA:propanoyl-CoA C-acyltransferase (EC 2.3.1.176), encoded by 28038__SBML_DOTSBML_DOT__peg.562.
- Propionyl-CoA + Chenodeoxycholoyl-CoA ⇌ CoA + 3alpha,7alpha-Dihydroxy-5beta-24-oxocholestanoyl-CoA in the cytosol. Propanoyl-CoA:acetyl-CoA C-acyltransferase (EC 2.3.1.176), encoded by 28038__SBML_DOTSBML_DOT__peg.562.

Genes: 28038__SBML_DOTSBML_DOT__peg.1460, 28038__SBML_DOTSBML_DOT__peg.562